Pentose phosphate pathway in an organism or community that the file does not name
Subsystem of CP045416 (sDiegoMart/coralme), a genome-scale metabolic model of an organism or community that the file does not name. It holds 10 reactions and 10 genes.
The model file names no subsystems; reactions are grouped by the subsystem or pathway that their identifiers have in BiGG, VMH, KEGG or MetaCyc, so a group may be only a fragment of its pathway.

1. Glucose 6 phosphate isomerase (G6PI), EC 5.1.3.15, 5.3.1.9
   D-Glucose 6-phosphate <=> Beta D glucose 6 phosphate  (cytosol)
   Genes: G_PA14_62620 [FIU84_16905]

2. Beta-D-Glucose-6-phosphate NADP+ 1-oxoreductase (G6PBDH), EC 1.1.1.363, 1.1.1.49
   NADP+ + Beta D glucose 6 phosphate => H+ + NADPH + 6-phospho-D-glucono-1,5-lactone  (cytosol)
   Genes: G_PA14_23070 [FIU84_17660] or G_PA14_71800 [FIU84_01085]

3. 6-phosphogluconolactonase (PGL), EC 3.1.1.31
   H2O + 6-phospho-D-glucono-1,5-lactone => H+ + 6-Phospho-D-gluconate  (cytosol)
   Genes: G_PA14_23080 [FIU84_17655]

4. 6-phosphogluconate dehydratase (EDD), EC 4.2.1.12
   6-Phospho-D-gluconate => H2O + 2-Dehydro-3-deoxy-D-gluconate 6-phosphate  (cytosol)
   Genes: G_PA14_22910 [FIU84_17675]

5. 2-dehydro-3-deoxy-phosphogluconate aldolase (EDA), EC 4.1.2.14, 4.1.2.55, 4.1.3.42
   2-Dehydro-3-deoxy-D-gluconate 6-phosphate => Pyruvate + Glyceraldehyde 3-phosphate  (cytosol)
   Genes: G_PA14_23090 [FIU84_17650]

6. Transaldolase (TALA), EC 2.2.1.2
   Glyceraldehyde 3-phosphate + Sedoheptulose 7-phosphate <=> D-Fructose 6-phosphate + D-Erythrose 4-phosphate  (cytosol)
   Genes: G_PA14_27960 [FIU84_07980]

7. Transketolase (TKT2), EC 2.2.1.1
   D-Erythrose 4-phosphate + D-Xylulose 5-phosphate <=> D-Fructose 6-phosphate + Glyceraldehyde 3-phosphate  (cytosol)
   Genes: G_PA14_07130 [FIU84_19665]

8. Transketolase (TKT1), EC 2.2.1.1
   Alpha-D-Ribose 5-phosphate + D-Xylulose 5-phosphate <=> Glyceraldehyde 3-phosphate + Sedoheptulose 7-phosphate  (cytosol)
   Genes: G_PA14_07130 [FIU84_19665]

9. Ribose-5-phosphate isomerase (RPI), EC 5.3.1.6
   Alpha-D-Ribose 5-phosphate <=> D-Ribulose 5-phosphate  (cytosol)
   Genes: G_PA14_04310 [FIU84_01990]

10. Ribulose 5-phosphate 3-epimerase (RPE), EC 5.1.3.1
   D-Ribulose 5-phosphate <=> D-Xylulose 5-phosphate  (cytosol)
   Genes: G_PA14_07910 [FIU84_03375]